Transport of unknown mechanism in an organism or community that the file does not name
Subsystem of SRR9221913.asm1 (Gibbons-Lab/2021_microbiome_course_data), a genome-scale metabolic model of an organism or community that the file does not name. It holds 7 reactions.
The model file names no subsystems; reactions are grouped by the subsystem or pathway that their identifiers have in BiGG, VMH, KEGG or MetaCyc, so a group may be only a fragment of its pathway.

1. Release of biotin across the basolatral membrane
   Biotin [cytosol] <=> Biotin [extracellular space]

2. D23APt
   2,3-diaminopropionate [extracellular space] => 2,3-diaminopropionate [cytosol]

3. HAMt
   Hydroxylamine [extracellular space] => Hydroxylamine [cytosol]

4. IBTOLt
   Isobutanol [cytosol] => Isobutanol [extracellular space]

5. ICAPt
   Isocaproate [cytosol] => Isocaproate [extracellular space]

6. M4POt
   4-methylphenol [cytosol] => 4-methylphenol [extracellular space]

7. Thiamine transprot (passive - red blood cell)
   Thiamin [extracellular space] <=> Thiamin [cytosol]